AGORA2 Escherichia coli P0302308 10: Nucleotide interconversion
Organism: Escherichia coli P0302308 10
73 reactions and 46 genes.

1. Adenylate Kinase, EC 2.7.4.3
   AMP + ATP <-> 2 ADP  (cytosol)
   Genes: 1116158.3.540_17.peg

2. adenylate kinase (Inorganic triphosphate), EC 2.7.4.3
   AMP + triphosphate(5-) <-> ADP + Diphosphate  (cytosol)
   Genes: ECP030230810_RS21670

3. Adentylate Kinase (GTP), EC 2.7.4.10, 2.7.4.4
   AMP + GTP <-> ADP + GDP  (cytosol)
   Genes: 1116158.3.540_17.peg

4. Adenylate Cyclase, EC 4.6.1.1
   ATP -> 3,5-cyclic AMP(1-) + Diphosphate  (cytosol)
   Genes: (ECP030230810_RS08595 or ECP030230810_RS04770) or (ECP030230810_RS08595 or ECP030230810_RS04770)

5. ADPribose Diphosphatase, EC 3.6.1.13
   ADPribose + H2O -> AMP + 2 H+ + alpha-D-Ribose 5-phosphate  (cytosol)
   Genes: ECP030230810_RS08680

6. AMP nucleosidase, EC 3.2.2.4
   AMP + H2O -> Adenine + alpha-D-Ribose 5-phosphate  (cytosol)
   Genes: ECP030230810_RS14180

7. adenine deaminase, EC 3.5.4.2
   Adenine + H2O + H+ -> Hypoxanthine + Ammonium  (cytosol)
   Genes: ECP030230810_RS05460

8. hypoxanthine dehydrogenase, EC 1.17.1.4
   H2O + Hypoxanthine + NAD+ -> H+ + NADH + Xanthine  (cytosol)
   Genes: ECP030230810_RS22585 or ECP030230810_RS09765 or ECP030230810_RS09760 or ECP030230810_RS09755

9. Purine-Nucleoside Phosphorylase (Xanthosine), EC 2.4.2.-, 2.4.2.1
   phosphate + xanthosine <-> alpha-D-Ribose 1-phosphate + Xanthine  (cytosol)
   Genes: ECP030230810_RS01705

10. Purine-Nucleoside Phosphorylase (Adenosine), EC 2.4.2.1
   Adenosine + phosphate <-> Adenine + alpha-D-Ribose 1-phosphate  (cytosol)
   Genes: ECP030230810_RS01705

11. Ap4A hydrolase, EC 3.6.1.41
   P(1),P(4)-bis(5-adenosyl) tetraphosphate(4-) + H2O -> 2 ADP + 2 H+  (cytosol)
   Genes: ECP030230810_RS23995

12. 3, 5-Bisphosphate Nucleotidase, EC 3.1.3.7, 3.1.3.97
   H2O + adenosine 3,5-bismonophosphate(4-) -> AMP + phosphate  (cytosol)
   Genes: ECP030230810_RS02680

13. ATPcytidine 5-Phosphotransferase, EC 2.7.1.213, 2.7.1.48
   ATP + Cytidine -> ADP + CMP + H+  (cytosol)
   Genes: ECP030230810_RS13735

14. cytidine kinase (GTP), EC 2.7.1.213, 2.7.1.48
   Cytidine + GTP -> CMP + GDP + H+  (cytosol)
   Genes: ECP030230810_RS13735

15. Cytidylate Kinase (CMP), EC 2.7.4.14, 2.7.4.25
   ATP + CMP <-> ADP + CDP  (cytosol)
   Genes: ECP030230810_RS19245

16. adenylate kinase (CTP)
   AMP + CTP <-> ADP + CDP  (cytosol)
   Genes: 1116158.3.540_17.peg

17. Nucleoside-Diphosphate Kinase (ATP:CDP), EC 2.7.4.6
   ATP + CDP <-> ADP + CTP  (cytosol)
   Genes: ECP030230810_RS11460

18. dCTP deaminase, EC 3.5.4.13
   CTP + H2O + H+ -> Ammonium + UTP  (cytosol)
   Genes: ECP030230810_RS13740

19. CTP Synthase (NH3), EC 6.3.4.2
   ATP + Ammonium + UTP -> ADP + CTP + 2 H+ + phosphate  (cytosol)
   Genes: ECP030230810_RS10210

20. ribonucleoside-triphosphate reductase (CTP), EC 1.17.4.2
   CTP + Reduced thioredoxin -> dCTP + H2O + Oxidized thioredoxin  (cytosol)
   Genes: ECP030230810_RS02580

21. adenylate kinase (dCTP)
   AMP + dCTP <-> ADP + dCDP  (cytosol)
   Genes: 1116158.3.540_17.peg

22. Cytidylate Kinase (dCMP), EC 2.7.4.13, 2.7.4.14, 2.7.4.25
   ATP + dCMP <-> ADP + dCDP  (cytosol)
   Genes: ECP030230810_RS19245

23. Nucleoside-Diphosphate Kinase (ATP:dCDP), EC 2.7.4.6
   ATP + dCDP <-> ADP + dCTP  (cytosol)
   Genes: ECP030230810_RS11460

24. dCTP deaminase, EC 3.5.4.13
   dCTP + H2O + H+ -> dUTP + Ammonium  (cytosol)
   Genes: ECP030230810_RS13740

25. adenylate kinase (dUTP)
   AMP + dUTP <-> ADP + dUDP  (cytosol)
   Genes: 1116158.3.540_17.peg

26. Nucleoside-Diphosphate Kinase (ATP:dUDP), EC 2.7.4.6
   ATP + dUDP <-> ADP + dUTP  (cytosol)
   Genes: ECP030230810_RS11460

27. UTPcytidine 5-phosphotransferase, EC 2.7.1.48
   Cytidine + UTP -> CMP + H+ + UDP  (cytosol)
   Genes: ECP030230810_RS13735

28. Nucleoside-Diphosphate Kinase (ATP:UDP), EC 2.7.4.6
   ATP + UDP <-> ADP + UTP  (cytosol)
   Genes: 1116158.3.2725_16.peg

29. ribonucleoside-triphosphate reductase (UTP), EC 1.17.4.2
   Reduced thioredoxin + UTP -> dUTP + H2O + Oxidized thioredoxin  (cytosol)
   Genes: ECP030230810_RS02580

30. Uridine triphosphate:AMP phosphotransferase, EC 2.7.4.10
   AMP + UTP <-> ADP + UDP  (cytosol)
   Genes: 1116158.3.540_17.peg

31. Ribonucleoside-Diphosphate Reductase (CDP), EC 1.17.4.1
   CDP + Reduced thioredoxin -> dCDP + H2O + Oxidized thioredoxin  (cytosol)
   Genes: ECP030230810_RS12970 or (ECP030230810_RS10760 and ECP030230810_RS10765 and ECP030230810_RS10755) or ECP030230810_RS12975

32. Deoxyguanylate Kinase (dGMP:ATP), EC 2.7.4.12, 2.7.4.13, 2.7.4.8
   ATP + dGMP <-> ADP + dGDP  (cytosol)
   Genes: ECP030230810_RS03375 or ECP030230810_RS05565

33. adenylate kinase (dGTP)
   AMP + dGTP <-> ADP + dGDP  (cytosol)
   Genes: 1116158.3.540_17.peg

34. Nucleoside-Diphosphate Kinase (ATP:dGDP), EC 2.7.4.6
   ATP + dGDP <-> ADP + dGTP  (cytosol)
   Genes: ECP030230810_RS11460

35. Deoxyuridine Kinase (ATP:Deoxyuridine), EC 2.7.1.145, 2.7.1.21
   ATP + Deoxyuridine -> ADP + dUMP + H+  (cytosol)
   Genes: ECP030230810_RS17640

36. Thymidylate Synthase, EC 2.1.1.45
   dUMP + 5,10-Methylenetetrahydrofolate -> 7,8-Dihydrofolate + dTMP  (cytosol)
   Genes: 1116158.3.3054_20.peg

37. DTMP Kinase, EC 2.7.4.12, 2.7.4.13, 2.7.4.9
   ATP + dTMP -> ADP + dTDP  (cytosol)
   Genes: ECP030230810_RS18215

38. adenylate kinase (dTTP)
   AMP + dTTP <-> ADP + dTDP  (cytosol)
   Genes: 1116158.3.540_17.peg

39. Nucleoside-Diphosphate Kinase (ATP:dTDP), EC 2.7.4.6
   ATP + dTDP <-> ADP + dTTP  (cytosol)
   Genes: ECP030230810_RS11460

40. Deoxyuridine Phosphorylase, EC 2.4.2.1, 2.4.2.2, 2.4.2.3, 2.4.2.4
   Deoxyuridine + phosphate <-> 2-Deoxy-D-ribose 1-phosphate + uracil  (cytosol)
   Genes: ECP030230810_RS01705

41. guanosine-5-triphosphate,3-diphosphate diphosphatase, EC 3.6.1.40
   Guanosine 3-diphosphate 5-triphosphate + H2O -> H+ + phosphate + Guanosine 3,5-bis(diphosphate)  (cytosol)
   Genes: ECP030230810_RS04910

42. guanosine-3,5-bis(diphosphate) 3-diphosphatase, EC 3.1.7.2
   H2O + Guanosine 3,5-bis(diphosphate) -> GDP + Diphosphate  (cytosol)
   Genes: ECP030230810_RS05555 or ECP030230810_RS10190

43. Inosine hydrolase, EC 3.2.2.8
   H2O + Inosine -> Hypoxanthine + D-ribose  (cytosol)
   Genes: ECP030230810_RS13300 or ECP030230810_RS24095

44. Nucleoside-Diphosphate Kinase (ATP:GDP), EC 2.7.4.6
   ATP + GDP <-> ADP + GTP  (cytosol)
   Genes: ECP030230810_RS11460

45. 5-Nucleotidase (dAMP), EC 3.1.3.5, 3.1.3.89
   dAMP(2-) + H2O -> 2-deoxyadenosine + phosphate  (cytosol)
   Genes: ECP030230810_RS21640

46. Deoxyadenosine Deaminase, EC 3.5.4.4
   2-deoxyadenosine + H2O + H+ -> Deoxyinosine + Ammonium  (cytosol)
   Genes: ECP030230810_RS15945

47. 5-Nucleotidase (AMP), EC 3.1.3.5
   AMP + H2O -> Adenosine + phosphate  (cytosol)
   Genes: ECP030230810_RS21640

48. 5-Nucleotidase (dGMP), EC 3.1.3.5, 3.1.3.89
   dGMP + H2O -> Deoxyguanosine + phosphate  (cytosol)
   Genes: ECP030230810_RS21640

49. Ribonucleoside-Diphosphate Reductase (ADP), EC 1.17.4.1
   ADP + Reduced thioredoxin -> dADP + H2O + Oxidized thioredoxin  (cytosol)
   Genes: ECP030230810_RS12970 or (ECP030230810_RS10765 and ECP030230810_RS10760 and ECP030230810_RS10755) or ECP030230810_RS12975

50. adenylate kinase (dATP)
   AMP + dATP <-> ADP + dADP  (cytosol)
   Genes: 1116158.3.540_17.peg

51. guanylate kinase (GMPdATP), EC 2.7.4.8
   dATP + GMP <-> dADP + GDP  (cytosol)
   Genes: ECP030230810_RS05565 or ECP030230810_RS03375

52. Nucleoside-Diphosphate Kinase (ATP:dADP), EC 2.7.4.6
   ATP + dADP <-> ADP + dATP  (cytosol)
   Genes: ECP030230810_RS11460

53. ATP:AMP Phosphotransferase Ec:2.7.4.11
   ATP + dAMP(2-) <-> ADP + dADP  (cytosol)
   Genes: ECP030230810_RS21670

54. Ribonucleoside-Diphosphate Reductase (GDP), EC 1.17.4.1
   GDP + Reduced thioredoxin -> dGDP + H2O + Oxidized thioredoxin  (cytosol)
   Genes: ECP030230810_RS12970 or (ECP030230810_RS10755 and ECP030230810_RS10760 and ECP030230810_RS10765) or ECP030230810_RS12975

55. Ribonucleoside-Diphosphate Reductase (UDP), EC 1.17.4.1
   Reduced thioredoxin + UDP -> dUDP + H2O + Oxidized thioredoxin  (cytosol)
   Genes: ECP030230810_RS12970 or (ECP030230810_RS10760 and ECP030230810_RS10765 and ECP030230810_RS10755) or ECP030230810_RS12975

56. ribonucleoside-triphosphate reductase (ATP), EC 1.17.4.2
   ATP + Reduced thioredoxin -> dATP + H2O + Oxidized thioredoxin  (cytosol)
   Genes: ECP030230810_RS02580

57. ribonucleoside-triphosphate reductase (GTP), EC 1.17.4.2
   GTP + Reduced thioredoxin -> dGTP + H2O + Oxidized thioredoxin  (cytosol)
   Genes: ECP030230810_RS02580

58. Sulfate Adenylyltransferase, EC 2.7.7.4
   ATP + H+ + sulfate -> 5-adenylyl sulfate(2-) + Diphosphate  (cytosol)
   Genes: 1116158.3.2965_9.peg or 1116158.3.2966_10.peg

59. Adenylyl-Sulfate Kinase, EC 2.7.1.25
   5-adenylyl sulfate(2-) + ATP -> ADP + H+ + Phosphoadenosine phosphosulfate  (cytosol)
   Genes: 1116158.3.2964.peg

60. Thymidine Kinase (ATP:Thymidine), EC 2.7.1.145, 2.7.1.21
   ATP + Thymidine -> ADP + dTMP + H+  (cytosol)
   Genes: ECP030230810_RS17640

61. UMP Kinase, EC 2.7.4.14, 2.7.4.22, 2.7.4.4
   ATP + UMP <-> ADP + UDP  (cytosol)

62. Adenylosuccinate Synthase, EC 6.3.4.4
   L-aspartate + GTP + IMP -> N6-(1,2-Dicarboxyethyl)-AMP + GDP + 2 H+ + phosphate  (cytosol)
   Genes: 1116158.3.4568.peg

63. ITPcytidine 5-phosphotransferase, EC 2.7.4.14
   Cytidine + ITP(3-) -> CMP + H+ + IDP(3-)  (cytosol)
   Genes: ECP030230810_RS19245

64. Nucleoside-Diphosphate Kinase (ATP:IDP), EC 2.7.4.6
   ATP + IDP(3-) <-> ADP + ITP(3-)  (cytosol)
   Genes: ECP030230810_RS11460

65. Guanylate Kinase (GMP:ATP), EC 2.7.4.8
   ATP + GMP <-> ADP + GDP  (cytosol)
   Genes: ECP030230810_RS03375 or ECP030230810_RS05565

66. GMP Reductase, EC 1.7.1.7
   GMP + 2 H+ + NADPH -> IMP + NADP+ + Ammonium  (cytosol)
   Genes: 1116158.3.101.peg

67. IMP Dehydrogenase, EC 1.1.1.205
   H2O + IMP + NAD+ -> H+ + NADH + Xanthosine 5-phosphate  (cytosol)
   Genes: 1116158.3.2713_19.peg

68. GMP Synthase, EC 6.3.5.2
   ATP + L-glutamine + H2O + Xanthosine 5-phosphate -> AMP + L-glutamate + GMP + 2 H+ + Diphosphate  (cytosol)
   Genes: 1116158.3.2714_17.peg

69. 5-Nucleotidase (GMP), EC 3.1.3.5
   GMP + H2O -> Guanosine + phosphate  (cytosol)
   Genes: ECP030230810_RS21640

70. Guanosine ribohydrolase, EC 3.2.2.1
   Guanosine + H2O -> Guanine + D-ribose  (cytosol)
   Genes: ECP030230810_RS13300 or ECP030230810_RS24095

71. guanosine kinase, EC 2.7.1.73
   ATP + Guanosine -> ADP + GMP + H+  (cytosol)
   Genes: ECP030230810_RS21655

72. 5-Nucleotidase (XMP), EC 3.1.3.5
   H2O + Xanthosine 5-phosphate -> phosphate + xanthosine  (cytosol)
   Genes: ECP030230810_RS21640

73. Xanthosine hydrolase, EC 3.2.2.8
   H2O + xanthosine -> D-ribose + Xanthine  (cytosol)
   Genes: ECP030230810_RS13300 or ECP030230810_RS24095

Genes: ECP030230810_RS05460, 1116158.3.540_17.peg, ECP030230810_RS21670, ECP030230810_RS08595, ECP030230810_RS04770, ECP030230810_RS08680, 1116158.3.2964.peg, 1116158.3.4568.peg, ECP030230810_RS14180, ECP030230810_RS23995, ECP030230810_RS02680, ECP030230810_RS10210, ECP030230810_RS13735, ECP030230810_RS19245, ECP030230810_RS15945, ECP030230810_RS13740, ECP030230810_RS03375, ECP030230810_RS05565, ECP030230810_RS18215, ECP030230810_RS17640, ECP030230810_RS01705, 1116158.3.101.peg, 1116158.3.2714_17.peg, ECP030230810_RS13300, ECP030230810_RS24095, ECP030230810_RS21655, ECP030230810_RS04910, ECP030230810_RS22585, ECP030230810_RS09765, ECP030230810_RS09760, ECP030230810_RS09755, 1116158.3.2713_19.peg, ECP030230810_RS11460, 1116158.3.2725_16.peg, ECP030230810_RS21640, ECP030230810_RS05555, ECP030230810_RS10190, ECP030230810_RS12970, ECP030230810_RS10765, ECP030230810_RS10760, ECP030230810_RS10755, ECP030230810_RS12975, ECP030230810_RS02580, 1116158.3.2965_9.peg, 1116158.3.2966_10.peg, 1116158.3.3054_20.peg